L_salivarius (behzadk/ParaGEM), a genome-scale metabolic model of an organism or community that the file does not name: subsystems with one or two reactions
The model file names no subsystems; reactions are grouped by the subsystem or pathway that their identifiers have in BiGG, VMH, KEGG or MetaCyc, so a group may be only a fragment of its pathway.

Ubiquinone and other terpenoid-quinone biosynthesis
- 2-Oxoglutarate + H+ + Isochorismate -> 2-Succinyl-6-hydroxy-2,4-cyclohexadiene-1-carboxylate + CO2 + Pyruvate in the cytosol. 2 succinyl 6 hydroxy 2 4 cyclohexadiene 1 carboxylate synthase (EC 2.2.1.9, 2.5.1.64, 4.1.1.71), no gene assigned.

Carbohydrate Metabolism
- (S)-2-Acetolactate + H+ -> CO2 + R Acetoin in the cytosol. Acetolactate decarboxylase (EC 4.1.1.5), encoded by KRM68817_1.

Fatty Acid Degradation
- H+ + Trans-Hex-2-enoyl-CoA + Nicotinamide adenine dinucleotide - reduced -> Hexanoyl-CoA (n-C6:0CoA) + Nicotinamide adenine dinucleotide in the cytosol. Acyl-CoA dehydrogenase (hexanoyl-CoA) (EC 1.3.1.44), no gene assigned.
- ATP + Coenzyme A + Octadecanoate (n-C18:0) -> AMP + Diphosphate + Stearyl CoA n C180CoA in the cytosol. Fatty acid  CoA ligase  octadecanoate (EC 6.2.1.3), no gene assigned.

Alternate Carbon, Butanediol Metabolism
- Coenzyme A + Nicotinamide adenine dinucleotide + R Acetoin -> Acetaldehyde + Acetyl-CoA + H+ + Nicotinamide adenine dinucleotide - reduced in the cytosol. Acetoin dehydrogenase, no gene assigned.

Pyruvate Met
- Acetyl phosphate + H2O -> Acetate + H+ + Phosphate in the cytosol. Acylphosphatase (2) (EC 3.6.1.7), encoded by KRM70410_1.

Nucleotides
- DAMP + DATP <-> 2 DADP in the cytosol. Adenylate kinase (d form), encoded by KRM70109_1.

Purine metabolism (De novo)
- 5-amino-1-(5-phospho-D-ribosyl)imidazole + ATP + CO2 + H2O -> 5-amino-1-(5-phospho-D-ribosyl)imidazole-4-carboxylate + ADP + 2 H+ + Phosphate in the cytosol. Phosphoribosylaminoimidazole carboxylase  ATP dependent, encoded by KRM70403_1 and KRM70404_1.

Amino Acid Metabolism
- L-Alanine + H2O + Nicotinamide adenine dinucleotide -> H+ + Nicotinamide adenine dinucleotide - reduced + Ammonium + Pyruvate in the cytosol. L-alanine dehydrogenase (EC 1.4.1.1), encoded by KRM68741_1.
- Glyceraldehyde 3-phosphate + L-Glutamine + Alpha-D-Ribose 5-phosphate -> L-Glutamate + H+ + 3 H2O + Phosphate + Pyridoxal 5'-phosphate in the cytosol. Pyridoxal-5-phosphate synthase, no gene assigned.

Stickland Reaction
- 2-Oxoglutarate + D-Alanine <-> D-Glutamate + Pyruvate in the cytosol. D-alanine transaminase (EC 2.6.1.21), encoded by KRM69157_1.

Glycerolipid metabolism
- D-Glyceraldehyde + H+ + Nicotinamide adenine dinucleotide phosphate - reduced -> Glycerol + Nicotinamide adenine dinucleotide phosphate in the cytosol. Alcohol dehydrogenase  glycerol  NADP (EC 1.1.1.72), encoded by KRM70918_1.
- ATP + Dihydroxyacetone -> ADP + Dihydroxyacetone phosphate + H+ in the cytosol. Dihydroxyacetone kinase (EC 2.7.1.29), encoded by KRM69175_1.

Redox Metabolism
- Formaldehyde + H2O + Nicotinamide adenine dinucleotide -> Formate + 2 H+ + Nicotinamide adenine dinucleotide - reduced in the cytosol. Aldehyde dehydrogenase  formaldehyde  NAD (EC 1.2.1.46), encoded by KRM69402_1.

Glycine, serine and threonine metabolism
- Betaine aldehyde + H2O + Nicotinamide adenine dinucleotide -> Glycine betaine + 2 H+ + Nicotinamide adenine dinucleotide - reduced in the cytosol. Betaine-aldehyde dehydrogenase (EC 1.2.1.8), no gene assigned.
- Glycine + H+ + Lipoylprotein -> CO2 + S Aminomethyldihydrolipoylprotein in the cytosol. Glycine-cleavage complex (EC 1.4.4.2), no gene assigned.

Aromatic Compound degradation
- Nicotinamide adenine dinucleotide + Benzyl alcohol <-> H+ + Nicotinamide adenine dinucleotide - reduced + Benzaldehyde in the cytosol. Benzyl alcohol dehydrogenase (EC 1.1.1.90), encoded by KRM68764_1.
- H2O + Nicotinamide adenine dinucleotide + Benzaldehyde -> 2 H+ + Nicotinamide adenine dinucleotide - reduced + Benzoate in the cytosol. Benzaldehyde dehydrogenase (EC 1.2.1.29), no gene assigned.

Cellulose Metabolism
- 2 H2O + Cellulose (n=6 repeating units) -> 3 Cellobiose in the cytosol. Celluase, no gene assigned.

Other Amino Acid Metabolism
- Choline + Nicotinamide adenine dinucleotide -> Betaine aldehyde + H+ + Nicotinamide adenine dinucleotide - reduced in the cytosol. Choline dehydrogenase (EC 1.1.1.1), encoded by KRM68921_1.

Alternate Carbon and Nitrogen source, Amines and Polyamines Metabolism
- H2O + Choline sulfate -> Choline + H+ + Sulfate in the cytosol. CHOLINE-SULFATASE-RXN (EC 3.1.6.6), encoded by KRM70352_1.

Tetrahydrobiopterin
- H+ + Nicotinamide adenine dinucleotide - reduced + 6,7-Dihydrobiopterin -> Nicotinamide adenine dinucleotide + Tetrahydrobiopterin in the cytosol. 6,7-dihydropteridine reductase (EC 1.5.1.34), encoded by KRM69661_1.

Polyprenyl Metabolism
- Farnesyl diphosphate + 7 Isopentenyl diphosphate -> 7 Diphosphate + All trans Decaprenyl diphosphate in the cytosol. Decaprenyl synthase (EC 2.5.1.91), no gene assigned.
- Isopentenyl diphosphate + All trans Decaprenyl diphosphate -> Diphosphate + Undecaprenyl diphosphate in the cytosol. Undecaprenyl-diphosphate synthase, encoded by KRM70447_1.

Fatty acid activation
- ATP + Coenzyme A + Hexadecenoate (n-C16:1) -> AMP + Hexadecenoyl-CoA (n-C16:1CoA) + Diphosphate in the cytosol. Fatty acid  CoA ligase  hexadecenoate, no gene assigned.

Phosphate and sulfur
- Methanesulfonate + O2 + Flavin mononucleotide reduced -> Formaldehyde + FMN + H+ + H2O + Sulfite in the cytosol. FmnRD dependent monooxygenase  methanesulfonate, no gene assigned.

Citric Acid Cycle
- Fumarate + H2O <-> L-Malate in the cytosol. Fumarase (EC 4.2.1.2), encoded by KRM68462_1.
- ATP + Coenzyme A + Succinate <-> ADP + Phosphate + Succinyl-CoA in the cytosol. Succinyl-CoA synthetase (ADP-forming) (EC 6.2.1.5), no gene assigned.

Teichoic acid biosynthesis
- CTP + Glycerol 3-phosphate + H+ -> Diphosphate + CDPglycerol in the cytosol. Glycerol-3-phosphate cytidylyltransferase (EC 2.7.7.39), no gene assigned.

One carbon pool by folate
- 5,6,7,8-Tetrahydrofolate + S Aminomethyldihydrolipoylprotein -> 5,10-Methylenetetrahydrofolate + Ammonium + Dihydrolipolprotein in the cytosol. Glycine cleavage complex (EC 2.1.2.10), no gene assigned.

Glutamate metabolism
- ATP + L-Glutamate + Ammonium -> ADP + L-Glutamine + H+ + Phosphate in the cytosol. Glutamine synthetase (EC 6.3.1.2), encoded by KRM70442_1.
- L-Glutamate + H2O + Nicotinamide adenine dinucleotide phosphate <-> 2-Oxoglutarate + H+ + Nicotinamide adenine dinucleotide phosphate - reduced + Ammonium in the cytosol. Glutamate dehydrogenase (NADP) (EC 1.4.1.4), encoded by KRM69289_1.

Putative Transporters
- 4-Aminobutanoate [cytosol] + L-Glutamate [extracellular space] <-> L-Glutamate [cytosol] + 4-Aminobutanoate [extracellular space]. 4-aminobutyrate/glutamate antiport, encoded by KRM68836_1.

Glyoxylate Metabolism
- ATP + (R)-Glycerate -> 3-Phospho-D-glycerate + ADP + H+ in the cytosol. Glycerate kinase (EC 2.7.1.31), encoded by KRM69384_1.

Calvin cycle/Pentose phosphate pathway
- (R)-S-Lactoylglutathione <-> Reduced glutathione + Methylglyoxal in the cytosol. Glyoxalase I; Ni-dependent (EC 4.4.1.5), no gene assigned.

Central Metabolism
- Butanoyl-CoA <-> Isobutyryl-CoA in the cytosol. Isobutyryl-CoA mutase (EC 5.4.99.13), no gene assigned.
- Myo-Inositol + Nicotinamide adenine dinucleotide -> H+ + Nicotinamide adenine dinucleotide - reduced + 2-Inosose in the cytosol. Inositol 2-dehydrogenase (EC 1.1.1.18), encoded by KRM70134_1.

Vitamins and Cofactor Biosynthesis
- 2-C-methyl-D-erythritol 2,4-cyclodiphosphate + H+ + Ferredoxin (reduced form 4:2) -> 1-hydroxy-2-methyl-2-(E)-butenyl 4-diphosphate + H2O + Ferredoxin (oxidized form 4:2) in the cytosol. 2C-methyl-D-erythritol 2,4 cyclodiphosphate dehydratase, no gene assigned.
- D-4'-Phosphopantothenate + CTP + L-Cysteine -> N-((R)-4-Phosphopantothenoyl)-L-cysteine + CDP + H+ + Phosphate in the cytosol. Phosphopantothenate-cysteine ligase (EC 6.3.2.5), encoded by KRM70493_1.

Inositol phosphate metabolism
- D-Glucose 6-phosphate -> 1D-myo-Inositol 1-phosphate in the cytosol. Myo Inositol 1 phosphate synthase (EC 5.5.1.4), no gene assigned.

Wood Ljungadhl Pathway
- H+ + 5,10-Methylenetetrahydrofolate + 2 Nicotinamide adenine dinucleotide - reduced + Ferredoxin (oxidized form 4:2) <-> 5-Methyltetrahydrofolate + 2 Nicotinamide adenine dinucleotide + Ferredoxin (reduced form 4:2) in the cytosol. 5,10-methylenetetrahydrofolate reductase (Ferredoxin) Electron bifurcating, no gene assigned.

Nicotinate and nicotinamide metabolism
- H+ + Nicotinate + 5-Phospho-alpha-D-ribose 1-diphosphate -> Nicotinate D-ribonucleotide + Diphosphate in the cytosol. NAPRTase (EC 2.4.2.11), encoded by KRM70749_1.

Biomass and maintenance functions
- ATP + H2O -> ADP + H+ + Phosphate in the cytosol. Nucleoside-triphosphatase (ATP) (EC 3.6.4.9), encoded by KRM70069_1 or KRM70462_1 or KRM70499_1.
- ATP + H2O -> ADP + H+ + Phosphate in the cytosol. ATP maintenance requirement (EC 3.6.1.15, 3.6.1.3, 3.6.1.5), spontaneous (no gene).

Nitrogen metabolism
- 3 Menaquinol 8 [cytosol] + 2 H+ [periplasm] + Nitrite [periplasm] -> 3 Menaquinone 8 [cytosol] + 2 H2O [periplasm] + Ammonium [periplasm]. Nitrite Reductase (Menaquinole-8, periplasm), no gene assigned.

TCA cycle
- ATP + Bicarbonate + Pyruvate -> ADP + H+ + Oxaloacetate + Phosphate in the cytosol. Pyruvate carboxylase (EC 6.4.1.1), encoded by KRM70971_1.
- Nicotinamide adenine dinucleotide + Dihydrolipoamide -> H+ + Nicotinamide adenine dinucleotide - reduced + Lipoamide in the cytosol. Pyruvate dehydrogenase (dihydrolipoamide dehydrogenase) reversible (EC 1.8.1.4), encoded by KRM68464_1 or KRM68848_1.

Gluconeogenesis
- H+ + Pyruvate + Lipoamide -> CO2 + S-Acetyldihydrolipoamide in the cytosol. Pyruvate dehydrogenase (lipoamide) (EC 1.2.4.1), encoded by KRM68464_1.
- Coenzyme A + S-Acetyldihydrolipoamide <-> Acetyl-CoA + Dihydrolipoamide in the cytosol. Pyruvate dehydrogenase (dihydrolipoamide) reversible (EC 2.3.1.12), no gene assigned.

Homogentisate Pathway
- O2 + L-Phenylalanine + Tetrahydrobiopterin -> H2O + L-Tyrosine + 6,7-Dihydrobiopterin in the cytosol. L-Phenylalanine,tetrahydrobiopterin:oxygen oxidoreductase (4-hydroxylating) Phenylalanine, tyrosine and tryptophan biosynthesis EC:1.14.16.1, no gene assigned.

Histidine metabolism
- ATP + Alpha-D-Ribose 5-phosphate <-> AMP + H+ + 5-Phospho-alpha-D-ribose 1-diphosphate in the cytosol. Phosphoribosylpyrophosphate synthetase (EC 2.7.6.1), encoded by KRM69003_1 or KRM69199_1.

Raffinose Metabolism
- H2O + Raffinose -> D-Fructose + Melibiose in the cytosol. Raffinose hydrolyzing enzyme (EC 3.2.1.26), encoded by KRM68215_1.

Pentose and glucuronate interconversions
- H+ [extracellular space] + Ribitol [extracellular space] -> H+ [cytosol] + Ribitol [cytosol]. Ribitol transport in via proton symporter, no gene assigned.
- Nicotinamide adenine dinucleotide + Ribitol <-> H+ + Nicotinamide adenine dinucleotide - reduced + D-Ribulose in the cytosol. Ribitol dehydrogenase (EC 1.1.1.56), no gene assigned.

Secondary transporters
- H+ [extracellular space] + D-Sorbitol [extracellular space] -> H+ [cytosol] + D-Sorbitol [cytosol]. D sorbitol transport in via proton symport, no gene assigned.

Glyoxylate and dicarboxylate metabolism
- Glyoxylate + L-Serine <-> Glycine + Hydroxypyruvate in the cytosol. Serine-glyoxilate aminotransferase (EC 2.6.1.45), no gene assigned.

Oxidoreduction of electron transfer metabolites
- H+ + Nicotinamide adenine dinucleotide phosphate - reduced + Succinyl-CoA <-> Coenzyme A + Nicotinamide adenine dinucleotide phosphate + Succinic semialdehyde in the cytosol. Succinyl-coA reductase (NADPH) (EC 1.2.1.76), no gene assigned.

Lipopolysaccharide biosynthesis
- DTDP-L-rhamnose + Nicotinamide adenine dinucleotide phosphate <-> DTDP-4-dehydro-6-deoxy-L-mannose + H+ + Nicotinamide adenine dinucleotide phosphate - reduced in the cytosol. DTDP-4-dehydrorhamnose reductase (EC 1.1.1.133), encoded by KRM68868_1.

Glycine, serine, alanine, and threonine metabolism
- L-Allo-threonine -> Acetaldehyde + Glycine in the cytosol. L-allo-Threonine Aldolase (EC 4.1.2.5), encoded by KRM70820_1.
- L-Threonine -> Acetaldehyde + Glycine in the cytosol. Threonine aldolase (EC 4.1.2.5), encoded by KRM70820_1.

Thiamine metabolism
- H2O + Thiamin -> 4-Amino-5-hydroxymethyl-2-methylpyrimidine + 4-Methyl-5-(2-hydroxyethyl)-thiazole + H+ in the cytosol. Thiaminase (EC 3.5.99.2), no gene assigned.

Sulfur metabolism
- 2 Reduced glutathione + Thiosulfate <-> Oxidized glutathione + Hydrogen sulfide + Sulfite in the cytosol. Thiosulfate Reductase (EC 2.8.1.3), no gene assigned.

Aminosugar metabolism
- H2O + UDP-N-acetyl-D-glucosamine -> N-Acetyl-D-mannosamine + H+ + UDP in the cytosol. UDP-N-acetyl-D-glucosamine 2-epimerase (Hydrolysis) (EC 5.1.3.7), encoded by KRM69268_1.

UREA CYCLE
- 2 H+ + H2O + Urea -> CO2 + 2 Ammonium in the cytosol. Urease (EC 3.5.1.5), no gene assigned.

Cofactor Metabolism
- Isochorismate + Succinic semialdehyde -> 2-Succinyl-6-hydroxy-2,4-cyclohexadiene-1-carboxylate + Pyruvate in the cytosol. SHCHCS, no gene assigned.